Fructose and mannose metabolism in Shimwellia blattae (strain ATCC 29907 / DSM 4481 / JCM 1650 / NBRC 105725 / CDC 9005-74)
Subsystem of Path2Models BMID000000142209, a genome-scale metabolic model of Shimwellia blattae (strain ATCC 29907 / DSM 4481 / JCM 1650 / NBRC 105725 / CDC 9005-74). It holds 20 reactions and 20 genes.
The model assigns no subsystems; reactions are grouped by the KEGG pathway of their KEGG reaction, so a group may be only a fragment of its pathway. Arrows are two-way because the pipeline did not curate directions.

1. D-fructose-1,6-bisphosphate D-glyceraldehyde-3-phosphate-lyase (glycerone-phosphate-forming) (MNXR2184_i), EC 4.1.2.13
   D-fructofuranose 1,6-bisphosphate(4-) ⇌ D-glyceraldehyde 3-phosphate + glycerone phosphate  (intracellular)
   Genes: EBL_c06010 or EBL_c14300

2. D-glyceraldehyde-3-phosphate aldose-ketose-isomerase (MNXR5115_i), EC 5.3.1.1
   glycerone phosphate ⇌ D-glyceraldehyde 3-phosphate  (intracellular)
   Genes: EBL_c38720

3. D-Fructose 1-phosphate D-glyceraldehyde-3-phosphate-lyase (MNXR2185_i), EC 4.1.2.13
   D-glyceraldehyde + glycerone phosphate ⇌ D-fructofuranose 1-phosphate(2-)  (intracellular)
   Genes: EBL_c06010 or EBL_c14300

4. Protein-N(pai)-phosphohistidine:sugar N(pai)-phosphotransferase (MNXR59461_i), EC 2.7.1.69
   2 H(+) + Protein histidine + D-fructofuranose 1-phosphate(2-) ⇌ beta-D-fructofuranose + Protein N(pi)-phospho-L-histidine  (intracellular)
   Genes: EBL_c13490 or EBL_c13510

5. Protein-N(pai)-phosphohistidine:sugar N(pai)-phosphotransferase (MNXR15097_i), EC 2.7.1.69
   2 H(+) + D-mannopyranose 6-phosphate(2-) + Protein histidine ⇌ D-mannopyranose + Protein N(pi)-phospho-L-histidine  (intracellular)
   Genes: EBL_c17560 or EBL_c17570 or EBL_c17580

6. ATP:D-mannose 6-phosphotransferase (MNXR2949_i), EC 2.7.1.1, 2.7.1.7
   H(+) + D-mannopyranose 6-phosphate(2-) + ADP ⇌ D-mannopyranose + ATP  (intracellular)
   Genes: EBL_c17560 or EBL_c17570 or EBL_c17580

7. alpha-D-Glucose aldose-ketose-isomerase (MNXR59201_i), EC 5.3.1.5
   alpha-D-glucose ⇌ beta-D-fructofuranose  (intracellular)
   Genes: EBL_c01170

8. ATP:D-fructose 6-phosphotransferase (MNXR35952_i), EC 2.7.1.1, 2.7.1.4
   H(+) + ADP + beta-D-fructofuranose 6-phosphate(2-) ⇌ beta-D-fructofuranose + ATP  (intracellular)
   Genes: EBL_c29290

9. ATP:D-fructose 1-phosphotransferase (MNXR20480_i), EC 2.7.1.3
   H(+) + ADP + D-fructofuranose 1-phosphate(2-) ⇌ beta-D-fructofuranose + ATP  (intracellular)
   Genes: EBL_c13490 or EBL_c13510

10. ATP:D-fructose-1-phosphate 6-phosphotransferase (MNXR2301_i), EC 2.7.1.56
   H(+) + D-fructofuranose 1,6-bisphosphate(4-) + ADP ⇌ ATP + D-fructofuranose 1-phosphate(2-)  (intracellular)
   Genes: EBL_c13500

11. L-Rhamnulose-1-phosphate lactaldehyde-lyase (MNXR4634_i), EC 4.1.2.19
   (S)-lactaldehyde + glycerone phosphate ⇌ L-rhamnulose 1-phosphate(2-)  (intracellular)
   Genes: EBL_c00790

12. ATP:L-rhamnulose 1-phosphotransferase (MNXR4631_i), EC 2.7.1.5
   H(+) + L-rhamnulose 1-phosphate(2-) + ADP ⇌ L-rhamnulose + ATP  (intracellular)
   Genes: EBL_c00810

13. L-Rhamnose ketol-isomerase (MNXR4630_i), EC 5.3.1.14
   L-rhamnulose ⇌ L-rhamnopyranose  (intracellular)
   Genes: EBL_c00800

14. ATP:D-fructose-6-phosphate 1-phosphotransferase (MNXR39694_i), EC 2.7.1.11
   H(+) + D-fructofuranose 1,6-bisphosphate(4-) + ADP ⇌ ATP + beta-D-fructofuranose 6-phosphate(2-)  (intracellular)
   Genes: EBL_c38780 or EBL_c35370 or EBL_c38680

15. D-Fructose-1,6-bisphosphate 1-phosphohydrolase (MNXR39683_i), EC 3.1.3.11
   H2O + D-fructofuranose 1,6-bisphosphate(4-) ⇌ beta-D-fructofuranose 6-phosphate(2-) + phosphate  (intracellular)
   Genes: EBL_c35370 or EBL_c38680 or EBL_c38780

16. D-mannose-6-phosphate aldose-ketose-isomerase (MNXR35641_i), EC 5.3.1.8
   beta-D-fructofuranose 6-phosphate(2-) ⇌ D-mannopyranose 6-phosphate(2-)  (intracellular)
   Genes: EBL_c22470

17. D-mannose 6-phosphate 1,6-phosphomutase (MNXR4351_i), EC 5.4.2.8
   alpha-D-mannose 1-phosphate(2-) ⇌ D-mannopyranose 6-phosphate(2-)  (intracellular)
   Genes: EBL_c04940

18. diphosphate:D-fructose-6-phosphate 1-phosphotransferase (MNXR39690_i), EC 2.7.1.90
   H(+) + D-fructofuranose 1,6-bisphosphate(4-) + phosphate ⇌ diphosphate(3-) + beta-D-fructofuranose 6-phosphate(2-)  (intracellular)
   Genes: EBL_c35370 or EBL_c38680 or EBL_c38780

19. GTP:alpha-D-mannose-1-phosphate guanylyltransferase (MNXR3412_i), EC 2.7.7.13
   H(+) + GTP + alpha-D-mannose 1-phosphate(2-) ⇌ diphosphate(3-) + GDP-alpha-D-mannose  (intracellular)
   Genes: EBL_c04930

20. GDP:D-mannose-1-phosphate guanylyltransferase (MNXR55693_i), EC 2.7.7.22
   H(+) + GDP-alpha-D-mannose + phosphate ⇌ H(+) + GDP(2-) + alpha-D-mannose 1-phosphate(2-)  (intracellular)
   Genes: EBL_c04930